One subsystem of Lactobacillus gasseri 130918 (Tjmoutinho/Lactobacillus), a genome-scale metabolic model of Lactobacillus gasseri 130918: 6 reactions and 9 genes.
The model file names no subsystems; reactions are grouped by the subsystem or pathway that their identifiers have in BiGG, VMH, KEGG or MetaCyc, so a group may be only a fragment of its pathway.

- Pyruvate + D-methylmalonyl-CoA <=> Oxaloacetate + Propionyl-CoA in the cytosol. (S)-2-Methyl-3-oxopropanoyl-CoA:pyruvate carboxyltransferase (EC 2.1.3.1), encoded by 1403312_._3_._peg_._1027.
- Pyruvate + Malonyl-CoA <=> Acetyl-CoA + Oxaloacetate in the cytosol. Malonyl-CoA:pyruvate carboxytransferase (EC 2.1.3.1), encoded by 1403312_._3_._peg_._1027.
- Phosphate + Propionyl-CoA <=> CoA + Propionyl phosphate in the cytosol. propanoyl-CoA:phosphate propanoyltransferase (EC 2.3.1.-, 2.3.1.222, 2.3.1.8), encoded by 1403312_._3_._peg_._577.
- ATP + Propionate <=> ADP + Propionyl phosphate in the cytosol. ATP:propanoate phosphotransferase (EC 2.7.2.1, 2.7.2.15), encoded by 1403312_._3_._peg_._1451 or 1403312_._3_._peg_._606.
- NADP + CoA + 3-Oxopropanoate <=> NADPH + H+ + Malonyl-CoA in the cytosol. 3-oxopropanoate:NADP+ oxidoreductase (CoA-malonylating) (EC 1.2.1.-, 1.2.1.18, 1.2.1.75), encoded by 1403312_._3_._peg_._1013.
- NAD + 2-Hydroxybutyrate <=> NADH + H+ + 2-Oxobutyrate in the cytosol. 2-Hydroxybutyrate:NAD+ oxidoreductase (EC 1.1.1.27), encoded by 1403312_._3_._peg_._1076 or 1403312_._3_._peg_._1602 or 1403312_._3_._peg_._1815 or 1403312_._3_._peg_._368.

Genes: 1403312_._3_._peg_._1027, 1403312_._3_._peg_._1013, 1403312_._3_._peg_._577, 1403312_._3_._peg_._1451, 1403312_._3_._peg_._606, 1403312_._3_._peg_._1076, 1403312_._3_._peg_._1602, 1403312_._3_._peg_._1815, 1403312_._3_._peg_._368

Subsystem: Propanoate metabolism